AGORA2 Bartonella quintana Toulouse: genome-scale metabolic model of Bartonella quintana Toulouse (version 2.01)
AGORA2 reconstructs the metabolism of human-associated microbes: drafts from KBase/ModelSEED refined with the DEMETER pipeline (Heinken et al. 2023, PMID 36658342).

The model has 956 reactions, 912 metabolites and 420 genes. Metabolites by compartment: cytosol 748, extracellular space 82, periplasm 82.

Subsystems (reactions, genes):
- Transport, periplasmatic: 167, 0
- Glycerophospholipid metabolism: 152, 12
- Fatty acid synthesis: 104, 9
- Exchange/demand reaction: 92, 101
- Nucleotide interconversion: 44, 19
- Lipopolysaccharide biosynthesis: 30, 7
- Cell wall biosynthesis: 22, 15
- Glycolysis/gluconeogenesis: 21, 18
- Valine, leucine, and isoleucine metabolism: 18, 12
- Peptide metabolism: 18, 3
- Terpenoid backbone biosynthesis: 17, 7
- Ubiquinone and other terpenoid-quinone biosynthesis: 15, 7
- Citric acid cycle: 15, 16
- Folate metabolism: 15, 11
- Glycine, serine, alanine, and threonine metabolism: 13, 12
- Vitamin B2 metabolism: 12, 8
- Lysine metabolism: 11, 10
- CoA synthesis: 11, 9
- Purine synthesis: 11, 12
- Phenylalanine metabolism: 11, 10
- Vitamin B6 metabolism: 10, 12
- Arginine and proline metabolism: 10, 10
- Pyrimidine synthesis: 10, 16
- Pentose phosphate pathway: 10, 10
- Pyruvate metabolism: 9, 11
- Vitamin B12 metabolism: 9, 2
- Thiamine metabolism: 9, 13
- NAD metabolism: 8, 6
- Urea cycle: 6, 6
- Alanine and aspartate metabolism: 6, 10
- Methionine and cysteine metabolism: 4, 3
- Glutathione metabolism: 4, 6
- Reactions with no subsystem: 4, 0
- Aminosugar metabolism: 4, 4
- Heme synthesis: 4, 1
- Tyrosine metabolism: 4, 3
- Unassigned: 4, 2
- Beta-alanine metabolism: 3, 1
- Cholesterol metabolism: 3, 1
- Glutamate metabolism: 3, 3
- Naphthalene degradation: 3, 1
- Inositol phosphate metabolism: 3, 1
- Polycyclic aromatic hydrocarbon degradation: 2, 1
- Pentose and glucuronate interconversions: 2, 2
- Fatty acid oxidation: 2, 4
- Biotin metabolism: 2, 3
- Pyrimidine catabolism: 2, 3
- Nucleotide sugar metabolism: 2, 0
- Glyoxylate and dicarboxylate metabolism: 2, 2
- Histidine metabolism: 2, 2
- Purine catabolism: 1, 2
- Propanoate metabolism: 1, 1
- Galactose metabolism: 1, 1
- tRNA Charging: 1, 1
- Tetrahydrobiopterin metabolism: 1, 1
- Miscellaneous: 1, 0
- Oxidative phosphorylation: 1, 1
- Fructose and mannose metabolism: 1, 1
- ROS detoxification: 1, 1
- Sulfur metabolism: 1, 1
- Tryptophan metabolism: 1, 1

Biomass reaction biomass345: 0.0030965 10-Formyltetrahydrofolate + 0.0030965 2-Demethylmenaquinone 8 + 0.0030965 5-Methyltetrahydrofolate + 0.0030965 acyl carrier protein + 0.025011 Peptidoglycan polymer (n subunits) + 0.0030965 Adenosylcobalamin + 0.42793 L-alanine + 0.0030965 S-Adenosyl-L-methionine + 0.2467 L-arginine + 0.20083 L-asparagine + 0.20083 L-aspartate + 40.1102 ATP + 0.0030965 calcium(2+) + 0.0030965 Chloride + 0.010648 cardiolipin (tetraoctadecanoyl, n-C18:0) + 0.010648 cardiolipin (14-methyl-hexadecanoyl, anteiso-C17) + 0.010648 cardiolipin (15-methyl-hexadecanoyl, iso-C17) + 0.0030965 Coenzyme A + 0.0030965 Co2+ + 0.025011 core oligosaccharide lipid A + 0.084104 CTP + 0.0030965 Cu2+ + 0.076146 L-cysteine + 0.016021 dATP + 0.016021 dCTP + 0.016021 dGTP + DNA replication + 0.02504 dTDP-L-rhamnose + 0.016021 dTTP + 0.0030965 Flavin adenine dinucleotide oxidized + 0.0030965 Fe2+ + 0.0030965 Fe3+ + 0.21909 L-glutamine + 0.21909 L-glutamate + 0.50987 Glycine + 0.0030965 Reduced glutathione + 0.13541 GTP + 35.5403 Water + 0.079264 L-histidine + 0.2418 L-isoleucine + 0.0030965 potassium + 0.02504 KDO(2)-lipid IV(A) with laurate + 0.37539 L-leucine + 0.28544 L-lysine + 0.1278 L-methionine + 0.0030965 magnesium + 0.0030965 Mn2+ + 0.0030965 Menaquinone 8 + 0.0030965 Nicotinamide adenine dinucleotide + 0.0030965 Nicotinamide adenine dinucleotide phosphate + 0.010648 phosphatidylethanolamine (dioctadecanoyl, n-C18:0) + 0.010648 Phosphatidylethanolamine (14-methyl-hexadecanoyl, anteiso-C17) + 0.010648 Phosphatidylethanolamine (15-methyl-hexadecanoyl, iso-C17) + 0.010648 Phosphatidylglycerol (dioctadecanoyl, n-C18:0) + 0.010648 Phosphatidylglycerol (14-methyl-hexadecanoyl, anteiso-C17) + 0.010648 Phosphatidylglycerol (15-methyl-hexadecanoyl, iso-C17) + 0.15452 L-phenylalanine + 0.0030965 Protoheme + 0.18435 L-proline + Protein biosynthesis + 0.0030965 Putrescine + 0.0030965 Pyridoxal 5-phosphate + 0.0030965 Ubiquinone-8 + 0.0030965 Riboflavin + RNA transcription + 0.17946 L-serine + 0.0030965 Siroheme + 0.0030965 sulfate + 0.0030965 Spermidine + 0.0030965 5,6,7,8-Tetrahydrofolate + 0.0030965 Thiamine diphosphate + 0.21107 L-threonine + 0.047202 L-tryptophan + 0.12068 L-tyrosine + 0.025011 Undecaprenyl diphosphate + 0.090832 UTP + 0.35223 L-valine + 0.0030965 Zinc => 0.025011 Peptidoglycan polymer (n-1 subunits) + 40 ADP + 0.0030965 apoprotein + Produced biomass + 0.0030965 Cobinamide + 0.0030965 5,6-Dimethylbenzimidazole + 40 proton + 39.9969 hydrogenphosphate + 0.4846 Diphosphate